One subsystem of Gut microbiome atlas model msp_0985, a genome-scale metabolic model of [Mycoplasma] sp. CAG:472 (metagenomic species pangenome msp_0985): 11 reactions.
The model file names no subsystems; reactions are grouped by the subsystem or pathway that their identifiers have in BiGG, VMH, KEGG or MetaCyc, so a group may be only a fragment of its pathway.

1. 5,6,7,8-Tetrahydrofolate:NAD+ oxidoreductase, EC 1.5.1.3
   NADH + H+ + Dihydrofolate => NAD + Tetrahydrofolate  (cytosol)

2. dihydrofolate reductase, EC 1.5.1.3
   2 NADP + Tetrahydrofolate => 2 NADPH + 2 H+ + Folate  (cytosol)

3. 5,6,7,8-Tetrahydrofolate:NAD+ oxidoreductase, EC 1.5.1.3
   2 NAD + Tetrahydrofolate <=> 2 NADH + 2 H+ + Folate  (cytosol)

4. 5,6,7,8-Tetrahydrofolate:NADP+ oxidoreductase, EC 1.5.1.3
   NADPH + H+ + Dihydrofolate => NADP + Tetrahydrofolate  (cytosol)

5. 5,10-methylenetetrahydrofolate:NADP+ oxidoreductase, EC 1.5.1.5
   NADP + 5-10-Methylenetetrahydrofolate <=> NADPH + 5-10-Methenyltetrahydrofolate  (cytosol)

6. 5,10-Methenyltetrahydrofolate 5-hydrolase(decyclizing), EC 3.5.4.9, 6.3.4.3
   H2O + 5-10-Methenyltetrahydrofolate <=> H+ + 10-Formyltetrahydrofolate  (cytosol)

7. 10-Formyltetrahydrofolate:L-methionyl-tRNA N-formyltransferase, EC 2.1.2.9
   10-Formyltetrahydrofolate + L-Methionyl-tRNA => H+ + Tetrahydrofolate + N-Formylmethionyl-tRNA  (cytosol)

8. rxn03005, EC 2.1.2.2
   H2O + 5-10-Methenyltetrahydrofolate + GAR => 2 H+ + Tetrahydrofolate + N-Formyl-GAR  (cytosol)

9. Dihydrofolate:NAD+ oxidoreductase, EC 1.5.1.3
   NAD + Dihydrofolate => NADH + H+ + Folate  (cytosol)

10. Dihydrofolate:NADP+ oxidoreductase, EC 1.5.1.3
   NADP + Dihydrofolate => NADPH + H+ + Folate  (cytosol)

11. 5-methyltetrahydrofolate:NAD+ oxidoreductase, EC 1.5.1.20
   NADH + H+ + 5-10-Methylenetetrahydrofolate => NAD + 5-Methyltetrahydrofolate  (cytosol)

Subsystem: One carbon pool by folate